One subsystem of Path2Models BMID000000140613, a genome-scale metabolic model of Haemophilus parasuis serovar 5 (strain SH0165): 2 reactions and 3 genes.
The model assigns no subsystems; reactions are grouped by the KEGG pathway of their KEGG reaction, so a group may be only a fragment of its pathway. Arrows are two-way because the pipeline did not curate directions.

1. L-Phenylalanine:2-oxoglutarate aminotransferase, EC 2.6.1.1, 2.6.1.24, 2.6.1.42, 2.6.1.5, 2.6.1.57, 2.6.1.58, 2.6.1.60, 2.6.1.7, 2.6.1.9
   2-oxoglutarate + L-phenylalanine ⇌ keto-phenylpyruvate + L-glutamate  (intracellular)
   Genes: HAPS_0351 or HAPS_0403 or MetaCyc_GH24_403_MONOMER

2. L-phenylalanine:pyruvate aminotransferase, EC 2.6.1.58
   pyruvate + L-phenylalanine ⇌ keto-phenylpyruvate + L-alanine zwitterion  (intracellular)
   Genes: HAPS_0351 or HAPS_0403

Genes: HAPS_0351, HAPS_0403, MetaCyc_GH24_403_MONOMER

Subsystem: Tropane, piperidine and pyridine alkaloid biosynthesis